Flavonoid, isoflavonoid, and polyphenol metabolism in Helicobacter pylori F30
Subsystem of AGORA2 Helicobacter pylori F30, a genome-scale metabolic model of Helicobacter pylori F30, version 2.01. It holds 13 reactions and 8 genes.
Reactions are grouped by the subsystem they have in other AGORA2 strains.

reaction | equation | compartment | EC | gene rule | PMID
GCNCNR: Gamma-Coniceine reductase | gamma-Coniceine + NADPH <-> Coniine + NADP+ | cytoplasm | - | WP_001169350.1 | -
HCCOAHCLT: hydroxycinnamoyl-CoA:anthocyanidin 3,5-diglucoside 5-O-glucoside-6-O-hydroxycinnamoyltransferase | Caffeoyl-CoA + Pelargonidin 3,5-di-beta-D-glucoside <-> CoA + H+ + Pelargonidin 3-glucoside 5-caffeoylglucoside | cytoplasm | - | HPF30_RS03385 | -
HCCOAHCMLT: hydroxycinnamoyl-CoA:anthocyanidin 3,5-diglucoside 5-O-glucoside-6-O-hydroxycinnamoyltransferase | Caffeoyl-CoA + Delphinidin 3,5-diglucoside <-> CoA + Delphinidin 3-glucoside 5-caffoyl-glucoside + H+ | cytoplasm | - | HPF30_RS03385 | -
HCCOAHCT: hydroxycinnamoyl-CoA:anthocyanidin 3,5-diglucoside 5-O-glucoside-6-O-hydroxycinnamoyltransferase | 4-coumaroyl-CoA(4-) + Pelargonidin 3,5-di-beta-D-glucoside <-> Pelargonidin 3-O-beta-D-glucoside 5-O-(6-coumaroyl-beta-D-glucoside) + CoA | cytoplasm | - | HPF30_RS03385 | -
HCLCOAHCT: hydroxycinnamoyl-CoA:anthocyanidin 3,5-diglucoside 5-O-glucoside-6-O-hydroxycinnamoyltransferase | 4-coumaroyl-CoA(4-) + Delphinidin 3,5-diglucoside <-> Delphinidin 3-O-beta-D-glucoside 5-O-(6-coumaroyl-beta-D-glucoside) + CoA | cytoplasm | - | HPF30_RS03385 | -
HCMLCOAHCLT: hydroxycinnamoyl-CoA:anthocyanidin 3,5-diglucoside 5-O-glucoside-6-O-hydroxycinnamoyltransferase | Caffeoyl-CoA + Cyanin <-> Cyanidin 3-glucoside 5-caffeoylglucoside + CoA + H+ | cytoplasm | - | HPF30_RS03385 | -
HCMLCOAHCT: hydroxycinnamoyl-CoA:anthocyanidin 3,5-diglucoside 5-O-glucoside-6-O-hydroxycinnamoyltransferase | 4-coumaroyl-CoA(4-) + Cyanin <-> Cyanidin 3-O-beta-D-glucoside 5-O-(6-coumaroyl-beta-D-glucoside) + CoA | cytoplasm | - | HPF30_RS03385 | -
MCOAMT: Malonyl-CoA:anthranilate N-malonyltransferase | anthranilate + Malonyl-CoA <-> CoA + N-Malonylanthranilate | cytoplasm | - | HPF30_RS03645 | -
MDHHTMT: S-adenosyl-L-methionine:16-methoxy-2,3-dihydro-3-hydroxytabersonine N-methyltransferase | 16-Methoxy-2,3-dihydro-3-hydroxytabersonine + S-Adenosyl-L-methionine <-> S-Adenosyl-L-homocysteine + Deacetoxyvindoline + H+ | cytoplasm | - | WP_000062715.1 or HPF30_RS04710 | -
SMTHFMT: S-Adenosyl-L-methionine:5,7,4-trihydroxyflavone 4-O-methyltransferase | S-Adenosyl-L-methionine + Apigenin <-> Acacetin + S-Adenosyl-L-homocysteine + H+ | cytoplasm | - | HPF30_RS01865 | -
MNDLTOR: (R)-mandelate:NAD+ 2-oxidoreductase | NAD+ + (R)-Mandelate <-> Benzoylformate + H+ + NADH | cytoplasm | - | WP_000860935.1 or HPF30_RS01090 | -
RCTRNLOR: (R)-(+)-Citronellal:NAD+ Oxidoreductase | H2O + NAD+ + (R)-(+)-Citronellal <-> Citronellate + 2 H+ + NADH | cytoplasm | - | HPF30_RS01090 or WP_000860935.1 | -
SCTRNLOR: (S)-(-)-Citronellal:NAD+ Oxidoreductase | H2O + NAD+ + (S)-3,7-Dimethyloct-6-enal <-> Citronellate + 2 H+ + NADH | cytoplasm | - | HPF30_RS01090 or WP_000860935.1 | -